A KEGG organism pathway
Organism: Mannheimia haemolytica 89010807N (Prokaryotes > Bacteria > other Gammaproteobacteria > Mannheimia)
Projected from a reference pathway through KEGG orthologs, so not all of it need apply to this organism.

[Reaction sequence 1]
(1) 3-Phospho-D-glycerate => 3-Phosphonooxypyruvate. 3-Phospho-D-glycerate + NAD+ <=> 3-Phosphonooxypyruvate + NADH + H+ (R01513, EC 1.1.1.95). Catalysed by D-3-phosphoglycerate dehydrogenase / 2-oxoglutarate reductase: WC39_11635.
(2) 3-Phosphonooxypyruvate => O-Phospho-L-serine. O-Phospho-L-serine + 2-Oxoglutarate <=> 3-Phosphonooxypyruvate + L-Glutamate (R04173, EC 2.6.1.52). Catalysed by phosphoserine aminotransferase: WC39_07760.
(3) O-Phospho-L-serine => L-Serine. O-Phospho-L-serine + H2O <=> L-Serine + Orthophosphate (R00582, EC 3.1.3.3). Catalysed by phosphoserine phosphatase: WC39_03000.

[Reaction sequence 2 (genes listed for only part of it)]
(1) Glycine => L-Serine. 5,10-Methylenetetrahydrofolate + Glycine + H2O <=> Tetrahydrofolate + L-Serine (R00945, EC 2.1.2.1). Catalysed by glycine hydroxymethyltransferase: glyA (WC39_03215).
(2) L-Serine => Hydroxypyruvate. Reaction R00588. No gene is listed for this step.
(3) Hydroxypyruvate => D-Glycerate. D-Glycerate + NAD+ <=> Hydroxypyruvate + NADH + H+ (R01388, EC 1.1.1.29). Catalysed by glycerate dehydrogenase: WC39_03130.
(4) D-Glycerate => 2-Phospho-D-glycerate. Reaction R08572. No gene is listed for this step.
(5) 2-Phospho-D-glycerate <=> Phosphoenolpyruvate. 2-Phospho-D-glycerate <=> Phosphoenolpyruvate + H2O (R00658, EC 4.2.1.11). Catalysed by enolase 1/2/3: eno (WC39_09965).
(6) Phosphoenolpyruvate => Oxaloacetate. Orthophosphate + Oxaloacetate <=> H2O + Phosphoenolpyruvate + CO2 (R00345, EC 4.1.1.31). Catalysed by phosphoenolpyruvate carboxylase: WC39_04965.
(7) Oxaloacetate => (S)-Malate. (S)-Malate + NAD+ <=> Oxaloacetate + NADH + H+ (R00342, EC 1.1.1.37). Catalysed by malate dehydrogenase: WC39_03015.
(8) (S)-Malate => L-Malyl-CoA. Reaction R01256. No gene is listed for this step.
(9) L-Malyl-CoA => Glyoxylate. Reaction R00473. No gene is listed for this step.
(10) Glyoxylate => Glycine. Reaction R00588. No gene is listed for this step.

[Reaction sequence 3 (genes listed for only part of it)]
(1) Formaldehyde => Glycerone. Reaction R01440. No gene is listed for this step.
(2) Glycerone => Glycerone phosphate. Reaction R01011. No gene is listed for this step.
(3) Glycerone phosphate <=> D-Fructose 1,6-bisphosphate. D-Fructose 1,6-bisphosphate <=> Glycerone phosphate + D-Glyceraldehyde 3-phosphate (R01068, EC 4.1.2.13). Catalysed by fructose-bisphosphate aldolase, class II: WC39_03805.
(4) D-Fructose 1,6-bisphosphate => D-Fructose 6-phosphate. D-Fructose 1,6-bisphosphate + H2O <=> D-Fructose 6-phosphate + Orthophosphate (R00762, EC 3.1.3.11). Catalysed by fructose-1,6-bisphosphatase I: WC39_11870.

[Further reactions]
  Acetate <=> Acetyl phosphate. ATP + Acetate <=> ADP + Acetyl phosphate (R00315, EC 2.7.2.1). Catalysed by acetate kinase: WC39_07130.
  Acetyl phosphate <=> Acetyl-CoA. Acetyl-CoA + Orthophosphate <=> CoA + Acetyl phosphate (R00230, EC 2.3.1.8). Catalysed by phosphate acetyltransferase: WC39_07135.
  (2R)-3-Sulfolactate => 3-Sulfopyruvate. (2R)-3-Sulfolactate + NAD+ <=> 3-Sulfopyruvate + NADH + H+ (R07136, EC 1.1.1.37). Catalysed by malate dehydrogenase: WC39_03015.
  D-Fructose 6-phosphate => D-Fructose 1,6-bisphosphate. ATP + D-Fructose 6-phosphate <=> ADP + D-Fructose 1,6-bisphosphate (R00756, EC 2.7.1.11). Catalysed by 6-phosphofructokinase 1: WC39_04600.
  L-Serine => 5,10-Methylenetetrahydromethanopterin. L-Serine + 5,6,7,8-Tetrahydromethanopterin <=> 5,10-Methylenetetrahydromethanopterin + Glycine + H2O (R09099, EC 2.1.2.1). Catalysed by glycine hydroxymethyltransferase: glyA.
  2-Phospho-D-glycerate <=> 3-Phospho-D-glycerate (R01518, EC 5.4.2.11). Catalysed by 2,3-bisphosphoglycerate-dependent phosphoglycerate mutase: gpmA (WC39_05100).
  Formate => CO2. Formate + NAD+ <=> H+ + CO2 + NADH (R00519, EC 1.17.1.9). Catalysed by formate dehydrogenase major subunit: WC39_03850, WC39_03855; formate dehydrogenase iron-sulfur subunit: WC39_03845; formate dehydrogenase subunit gamma: WC39_03840.
  S-Formylglutathione => Formate. S-Formylglutathione + H2O <=> Formate + Glutathione (R00527, EC 3.1.2.12). Catalysed by S-formylglutathione hydrolase: WC39_01620.
  Trimethylamine N-oxide => Trimethylamine. Trimethylamine + 2 Ferricytochrome c + H2O <=> Trimethylamine N-oxide + 2 Ferrocytochrome c + 2 H+ (R02560, EC 1.7.2.3). Catalysed by trimethylamine-N-oxide reductase (cytochrome c): WC39_12130; trimethylamine-N-oxide reductase (cytochrome c): WC39_06975, WC39_07020.

[Other genes on the map]
  WC39_12135: nitrate reductase [K03532]
  WC39_13235: pentahemic C cytochrome [K03532]
  WC39_12125: molecular chaperone TorD [K03533]
  WC39_06970: nitrate reductase [K07821]

[Compounds on the reference map, across all species]
CO2; Pyruvate; Acetyl-CoA; Acetate; Oxaloacetate; Glycine; Glyoxylate; Formate; L-Serine; Formaldehyde; Phosphoenolpyruvate; L-Tyrosine; D-Fructose 6-phosphate; Tetrahydrofolate; Glycerone phosphate; D-Glyceraldehyde 3-phosphate; Methanol; 5,10-Methylenetetrahydrofolate; (S)-Malate; Hydroxypyruvate; Glycerone; 3-Phospho-D-glycerate; D-Ribulose 5-phosphate; Methylamine; Acetyl phosphate; D-Xylulose 5-phosphate; CO; D-Glycerate; 2-Oxoadipate; D-Fructose 1,6-bisphosphate; Tyramine; Dimethylamine; Trimethylamine; Sulfoacetaldehyde; 2-Phospho-D-glycerate; Methanofuran; Coenzyme F420; Formylmethanofuran; O-Phospho-L-serine; S-Formylglutathione; N-Methyl-L-glutamate; Reduced coenzyme F420; Trimethylamine N-oxide; 5,6,7,8-Tetrahydromethanopterin; 5-Formyl-5,6,7,8-tetrahydromethanopterin; Methane; 3-Phosphonooxypyruvate; Coenzyme M; 2-(Methylthio)ethanesulfonate; 5,10-Methenyltetrahydromethanopterin; L-Malyl-CoA; 5,10-Methylenetetrahydromethanopterin; 5-Methyl-5,6,7,8-tetrahydromethanopterin; Coenzyme B; 5-Amino-6-(1-D-ribitylamino)uracil; Coenzyme M 7-mercaptoheptanoylthreonine-phosphate heterodisulfide; 3-Sulfopyruvate; D-arabino-Hex-3-ulose 6-phosphate; (2R)-O-Phospho-3-sulfolactate; (2R)-3-Sulfolactate; S-(Hydroxymethyl)glutathione; (R)-(Homo)2-citrate; 2-Oxopimelate; 2-Oxosuberate; 7-Oxoheptanoic acid; 7-Mercaptoheptanoic acid; 7-Mercaptoheptanoylthreonine; (-)-threo-Iso(homo)2-citrate; (R)-(Homo)3-citrate; (-)-threo-Iso(homo)3-citrate; 5-Methyl-H4SPT; Tetrahydrosarcinapterin; Coenzyme F420-3; Coenzyme F420-1; Coenzyme F420-0; 7,8-Didemethyl-8-hydroxy-5-deazariboflavin; (2S)-Lactyl-2-diphospho-5'-guanosine; (2S)-2-Phospholactate; cis-(Homo)2-aconitate; cis-(Homo)3-aconitate; gamma-Glutamyltyramine; (5-Formylfuran-3-yl)methyl phosphate; [5-(Aminomethyl)furan-3-yl]methyl phosphate; [5-(Aminomethyl)furan-3-yl]methyl diphosphate; (4-{4-[2-(gamma-L-Glutamylamino)ethyl]phenoxymethyl}furan-2-yl)methanamine; 5-Amino-5-(4-hydroxybenzyl)-6-(D-ribitylimino)-5,6-dihydrouracil; Dehydro coenzyme F420-0; Enolpyruvoyl-2-diphospho-5'-guanosine

This pathway is Methane metabolism - Mannheimia haemolytica 89010807N.
KEGG pathway mhaq00680
Class: Metabolism > Energy metabolism

Methane is metabolized principally by methanotrophs and methanogens in the global carbon cycle. Methanotrophs consume methane as the only source of carbon, while methanogens produce methane as a metabolic byproduct. Methylotrophs, which are microorganisms that can obtain energy for growth by oxidizing one-carbon compounds, such as methanol and methane, are situated between methanotrophs and methanogens. Methanogens can obtain energy for growth by converting a limited number of substrates to methane under anaerobic conditions. Three types of methanogenic pathways are known: CO2 to methane, methanol to methane, and acetate to methane. Methanogens use 2-mercaptoethanesulfonate (CoM; coenzyme M) as the terminal methyl carrier in methanogenesis and have four enzymes for CoM biosynthesis. Coenzyme B-Coenzyme M heterodisulfide reductase (Hdr), requiring for the final reaction steps of methanogenic pathway, is divided into two types: cytoplasmic HdrABC in most methanogens and membrane-bound HdrED in Methanosarcina species. In methanotrophs and methyltrophs methane is oxidized to form formaldehyde, which is at the diverging point for further oxidation to CO2 for energy source and assimilation for biosynthesis. There are three pathways that convert formaldehyde to C2 or C3 compounds: serine pathway, ribulose monophosphate pathway, and xylulose monophosphate pathway. The first two pathways are found in prokaryotes and the third is found in yeast. As a special case of methylotrophs, various amines can be used as carbon sources in trimethylamine metabolism.

[Modules complete in this genome]
  Serine biosynthesis, glycerate-3P => serine (M00020)

[Related pathways]
  Glycolysis / Gluconeogenesis; Pentose phosphate pathway; Glycine, serine and threonine metabolism; Lysine biosynthesis; Glyoxylate and dicarboxylate metabolism; Other carbon fixation pathways; Riboflavin metabolism; Folate biosynthesis; Nitrogen metabolism; Sulfur metabolism
